KBase model GCF_000696485.1: One carbon pool by folate
Organism: Halomonas campaniensis
7 reactions and 6 genes.
The model file names no subsystems; reactions are grouped by the subsystem or pathway that their identifiers have in BiGG, VMH, KEGG or MetaCyc, so a group may be only a fragment of its pathway.

1. 5-methyltetrahydrofolate:NADP+ oxidoreductase (rxn00910_c0), EC 1.5.1.20
   NADP + 5-Methyltetrahydrofolate ⇌ NADPH + H+ + 5-10-Methylenetetrahydrofolate  (cytosol)
   Genes: FF32_RS06390
   KEGG R01224

2. 5,10-methylenetetrahydrofolate:NADP+ oxidoreductase (rxn00907_c0), EC 1.5.1.5
   NADP + 5-10-Methylenetetrahydrofolate ⇌ NADPH + 5-10-Methenyltetrahydrofolate  (cytosol)
   Genes: FF32_RS15035
   KEGG R01220

3. 5,10-Methenyltetrahydrofolate 5-hydrolase(decyclizing) (rxn01211_c0), EC 3.5.4.9
   H2O + 5-10-Methenyltetrahydrofolate ⇌ H+ + 10-Formyltetrahydrofolate  (cytosol)
   Genes: FF32_RS15035
   KEGG R01655

4. 5-methyltetrahydrofolate:NAD+ oxidoreductase (rxn04954_c0), EC 1.5.1.20
   NAD + 5-Methyltetrahydrofolate ⇌ NADH + H+ + 5-10-Methylenetetrahydrofolate  (cytosol)
   Genes: FF32_RS06390
   KEGG R07168

5. 5-Formyltetrahydrofolate cyclo-ligase (ADP-forming) (rxn01653_c0), EC 6.3.3.2
   ATP + 5-Formyltetrahydrofolate → ADP + Phosphate + 5-10-Methenyltetrahydrofolate  (cytosol)
   Genes: FF32_RS06210
   KEGG R02301

6. 5,6,7,8-Tetrahydrofolate:NADP+ oxidoreductase (rxn00686_c0), EC 1.5.1.3
   NADP + Tetrahydrofolate ⇌ NADPH + H+ + Dihydrofolate  (cytosol)
   Genes: FF32_RS05055 or (FF32_RS18105 and FF32_RS13035)
   KEGG R00939

7. Dihydrofolate:NADP+ oxidoreductase (rxn01602_c0), EC 1.5.1.3
   NADP + Dihydrofolate ⇌ NADPH + H+ + Folate  (cytosol)
   Genes: FF32_RS05055 or (FF32_RS13035 and FF32_RS18105)
   KEGG R02236